AGORA2 Streptococcus agalactiae FSL S3 222: Pentose and glucuronate interconversions
Organism: Streptococcus agalactiae FSL S3 222
15 reactions and 20 genes.

1. D-Arabinonate hydro-lyase (ABNTHL)
   D-Arabinonate <-> 2-Dehydro-3-deoxy-D-xylonate + Water  (cytosol)
   Genes: WP_001270887.1

2. L-arabinitol:NADP oxidoreductase (ABTOXy), EC 1.1.1.21
   L-arabinitol + Nicotinamide adenine dinucleotide phosphate <-> L-arabinose + proton + Nicotinamide adenine dinucleotide phosphate - reduced  (cytosol)
   Genes: SAG0020_RS0103365

3. L-arabinose isomerase (ARAI), EC 5.3.1.4
   L-arabinose <-> L-Ribulose  (cytosol)
   Genes: SAG0020_RS0105995 or SAG0020_RS0107370 or WP_001294263.1

4. 2-dehydro-3-deoxygluconokinase (DDGLK), EC 2.7.1.178, 2.7.1.45
   2-Dehydro-3-deoxy-D-gluconate + ATP -> 2-Dehydro-3-deoxy-D-gluconate 6-phosphate + ADP + proton  (cytosol)
   Genes: (SAG0020_RS0110560 or SAG0020_RS0101350) or SAG0020_RS0107945

5. 2-deoxy-D-gluconate 3-dehydrogenase (DGC3D2)
   2-Dehydro-3-deoxy-D-gluconate + Nicotinamide adenine dinucleotide <-> 2,5-Diketo-3-deoxy-D-gluconate + proton + Nicotinamide adenine dinucleotide - reduced  (cytosol)
   Genes: SAG0020_RS0110570

6. 2-deoxy-D-gluconate 3-dehydrogenase (DOGDH)
   2-Deoxy-D-gluconate + Nicotinamide adenine dinucleotide <-> 3-Dehydro-2-deoxy-D-gluconate + proton + Nicotinamide adenine dinucleotide - reduced  (cytosol)
   Genes: SAG0020_RS0110570

7. GDP-L-galactose phosphorylase (GDPGALP)
   hydrogenphosphate + GDP-L-galactose <-> D-galactopyranose 1-phosphate + GDP + proton  (cytosol)
   Genes: QOR44_RS06580 [WP_001238954.1]

8. D-Gluconate:NAD+ 5-oxidoreductase (GLCNOR)
   D-gluconate + Nicotinamide adenine dinucleotide <-> 5-Dehydro-D-gluconate + proton + Nicotinamide adenine dinucleotide - reduced  (cytosol)
   Genes: dhuD [WP_000139173.1]

9. D-Galactono-1,4-lactone hydroxyacylhydrolase (GLHAH)
   gamma-D-Galactonolactone + Water <-> D-Galactonate + proton  (cytosol)
   Genes: WP_000240199.1

10. ATP:D-galacturonate 1-phosphotransferase (GLRNTPT)
   ATP + D-Galacturonate <-> ADP + D-Galacturonate 1-phosphate  (cytosol)
   Genes: udk [WP_001227823.1]

11. L-ribulose-5-phosphate 3-epimerase (RB5PE), EC 5.1.3.22, 5.-.-.-
   L-Ribulose 5-phosphate <-> L-Xylulose 5-phosphate  (cytosol)
   Genes: 1154780.3.41_38.peg

12. L-ribulose-phosphate 4-epimerase (RBP4E), EC 5.1.3.4
   L-Ribulose 5-phosphate <-> D-xylulose 5-phosphate(2-)  (cytosol)
   Genes: WP_001129977.1 or SAG0020_RS0100030

13. Rhamnulose-1-phosphate aldolase (xylulose-1-phosphate) (RMPA2), EC 4.1.2.19
   L-Xylulose 1-phosphate -> Dihydroxyacetone phosphate + glycolaldehyde  (cytosol)
   Genes: SAG0020_RS0100085

14. UDP galactose:undecaprenyl-phosphate galactose phosphotransferase (UCPGPT)
   Undecaprenyl phosphate + UDP-D-galactose(2-) <-> alpha-D-Galactosyl-diphosphoundecaprenol + UMP  (cytosol)
   Genes: SAG0020_RS0103760

15. xylose isomerase (XYLI1), EC 5.3.1.5
   aldehydo-D-xylose <-> D-xylulose  (cytosol)
   Genes: SAG0020_RS0107625 or QOR44_RS02235 [WP_000148892.1]

Genes: WP_001270887.1, SAG0020_RS0103365, SAG0020_RS0105995, SAG0020_RS0107370, WP_001294263.1, SAG0020_RS0110560, SAG0020_RS0101350, SAG0020_RS0107945, SAG0020_RS0110570, QOR44_RS06580, dhuD, WP_000240199.1, udk, 1154780.3.41_38.peg, WP_001129977.1, SAG0020_RS0100030, SAG0020_RS0100085, SAG0020_RS0103760, SAG0020_RS0107625, QOR44_RS02235